Serine and glycine biosynthesis in Homo sapiens
Subsystem of S1SBMLmodel (Ilchaffurin/Cobrapy_analysis_internship), a genome-scale metabolic model of Homo sapiens. It holds 5 reactions and 5 genes.

1. PGCD 3-Phospho-D-glycerate + NAD+ --> 3-Phosphonooxypyruvate + NADH + H+, EC 1.1.1.95
   NAD + 3-Phospho-D-glycerate <=> H + NADH + 3-Phosphonooxypyruvate  (cytosol)
   Genes: PHGDH

2. PSERT 3-Phosphonooxypyruvate + L-Glutamate --> O-Phospho-L-serine + 2-Oxoglutarate, EC 2.6.1.52
   L-Glutamate + 3-Phosphonooxypyruvate <=> 2-Oxoglutarate + O-Phospho-L-serine  (cytosol)
   Genes: PSAT1

3. PSP L O-Phospho-L-serine + H2O --> L-Serine + Orthophosphate, EC 3.1.3.3
   H2O + O-Phospho-L-serine => Orthophosphate + L-Serine  (cytosol)
   Genes: PSPH

4. GHMT2r Tetrahydrofolate + L-Serine --> 5,10-Methylenetetrahydrofolate + Glycine + H2O, EC 2.1.2.1
   Tetrahydrofolate + L-Serine <=> H2O + Glycine + 5,10-Methylenetetrahydrofolate  (cytosol)
   Genes: SHMT1

5. GHMT2rm Tetrahydrofolate + L-Serine --> 5,10-Methylenetetrahydrofolate + Glycine + H2O, EC 2.1.2.1
   Tetrahydrofolate + L-Serine <=> H2O + Glycine + 5,10-Methylenetetrahydrofolate  (mitochondrion)
   Genes: SHMT2

Genes: PHGDH, PSAT1, PSPH, SHMT1, SHMT2